A KEGG organism pathway
Organism: Yersinia pseudotuberculosis ATCC 6904 (Prokaryotes > Bacteria > Enterobacteria > Yersinia)
The steps and any description are KEGG's general ones. This genome's genes are matched to them by orthology.

Genes:
mutS (DJ40_1595): DNA mismatch repair protein MutS [K03555]
mutL (DJ40_1980): DNA mismatch repair protein mutL [K03572]
mutH (DJ40_3441): DNA mismatch repair endonuclease MutH [K03573]
uvrD (DJ40_2226): DNA helicase II [K03657; EC 5.6.2.4]
sbcB (DJ40_643): exodeoxyribonuclease I [K01141; EC 3.1.11.1]
xseA (DJ40_3708): exodeoxyribonuclease VII, large subunit [K03601; EC 3.1.11.6]
xseB (DJ40_1416): exodeoxyribonuclease VII, small subunit [K03602; EC 3.1.11.6]
recJ (DJ40_3345): single-stranded-DNA-specific exonuclease RecJ [K07462; EC 3.1.-.-]
ssb (DJ40_2029): single-stranded DNA-binding protein [K03111]
dnaE (DJ40_3493): DNA polymerase III subunit alpha [K02337; EC 2.7.7.7]
dnaN (DJ40_2462): DNA polymerase III, beta subunit [K02338; EC 2.7.7.7]
DJ40_4114: putative dNA polymerase III beta subunit, central domain protein [K02338; EC 2.7.7.7]
dnaX (DJ40_1367): DNA polymerase III, subunit gamma and tau [K02343; EC 2.7.7.7]
holA (DJ40_1172): DNA polymerase III, delta subunit [K02340; EC 2.7.7.7]
holB (DJ40_4077): DNA polymerase III, delta' subunit [K02341; EC 2.7.7.7]
dnaQ (DJ40_3523): DNA polymerase III, epsilon subunit [K02342; EC 2.7.7.7]
holE (DJ40_564): DNA polymerase III subunit theta [K02345; EC 2.7.7.7]
holC (DJ40_1857): DNA polymerase III subunit chi [K02339; EC 2.7.7.7]
holD (DJ40_1799): DNA polymerase III subunit psi [K02344; EC 2.7.7.7]
ligA (DJ40_3824): DNA ligase, NAD-dependent [K01972; EC 6.5.1.2]
DJ40_2384: NAD-dependent DNA ligase adenylation domain protein [K01972; EC 6.5.1.2]
dam (DJ40_444): DNA adenine methylase [K06223; EC 2.1.1.72]
DJ40_4227: D12 class N6 adenine-specific DNA methyltransferase family protein [K06223; EC 2.1.1.72]
dam (DJ40_2649): DNA adenine methylase [K06223; EC 2.1.1.72]

Name of this pathway: Mismatch repair - Yersinia pseudotuberculosis ATCC 6904
KEGG pathway ypq03430
Class: Genetic Information Processing > Replication and repair
